AUG15_reduced_model_CF_ZeLa_P2_Bio148 (LewisLabUCSD/iCHO3K): ARGININE AND PROLINE METABOLISM
Organism: an organism or community that the file does not name
27 reactions and 25 genes.

- H+ + s-adenosyl-l-methionine => s-adenosylmethioninamine + co2 in the cytosol. adenosylmethionine decarboxylase (EC 4.1.1.50), encoded by Amd1 or LOC100769515.
- l-argininium(1+) + H+ + NADH + o2 <=> h2o + NAD+ + n-(omega)-hydroxyarginine in the cytosol. GAUGE-R10107, no gene assigned.
- H+ + ornithine => co2 + putrescine in the extracellular space. L-Ornithine Carboxy-Lyase (Putrescine-Forming), encoded by Odc1.
- phosphate + 5-methylthioadenosine => 5-methylthio-5-deoxy-d-ribose 1-phosphate + adenine in the cytosol. 5'-methylthioadenosine phosphorylase (EC 2.4.2.28), encoded by Mtap.
- 5-methylthio-5-deoxy-d-ribose 1-phosphate <=> 5-methylthio-5-deoxy-d-ribulose 1-phosphate in the cytosol. 5-methylthioribose-1-phosphate isomerase (EC 5.3.1.23), encoded by Mri1.
- 5-methylthio-5-deoxy-d-ribulose 1-phosphate => h2o + 2,3-diketo-5-methylthio-1-phosphopentane in the cytosol. 5-Methylthio-5-deoxy-D-ribulose 1-phosphate dehydratase (EC 4.2.1.109), encoded by Apip.
- h2o + 2,3-diketo-5-methylthio-1-phosphopentane => H+ + 1,2-dihydroxy-5-(methylthio)pent-1-en-3-one + phosphate in the cytosol. Enolase-phosphatase E1 (EC 3.1.3.77), encoded by Enoph1.
- o2 + 1,2-dihydroxy-5-(methylthio)pent-1-en-3-one => H+ + 2-keto-4-methylthiobutyrate + formate in the cytosol. 1;2-dihydroxy-3-keto-5-methylthiopentene dioxygenase (EC 1.13.11.54), encoded by Adi1 or LOC100754671.
- 2 H+ + l-glutamine + 2-keto-4-methylthiobutyrate => l-glutamate(1-) + l-methionine in the cytosol. 2-keto-4-methylthiobutyrate transamination, no gene assigned.
- 2 l-argininium(1+) + 4 o2 + 3 NADPH => 2 l-citrulline + 4 h2o + 3 NADP+ + 2 nitric oxide in the cytosol. L-Arginine, NADPH:Oxygen Oxidoreductase (Nitric-Oxide-Forming), encoded by Nos2 or Nos1 or Nos3.
- h2o + o2 + spermine c10h30n4 => hydrogen peroxide + spermidine + beta-aminopropion aldehyde in the cytosol. Spermine oxidase, encoded by Smox.
- acetyl-coa + spermidine => H+ + CoA + n1-acetylspermidine in the cytosol. Spermidine acetyltransferase, encoded by Sat2 or Sat1.
- l-glutamate 5-semialdehyde => h2o + H+ + 1-pyrroline-5-carboxylate in the mitochondrion. L-glutamate 5-semialdehyde dehydratase, reversible, mitochondrial, no gene assigned.
- 2 H+ + NADPH + 1-pyrroline-5-carboxylate => l-proline + NADP+ in the mitochondrion. pyrroline-5-carboxylate reductase (m) (EC 1.5.1.2), encoded by Pycr1 or Pycr2.
- 2-oxoglutarate + o2 + l-proline => co2 + trans 4 hydroxy l proline c5h9no3 + succinate in the mitochondrion. L-Proline, 2-Oxoglutarate:Oxygen Oxidoreductase (4-Hydroxylating), encoded by P4ha2 or P4ha1 or P4ha3.
- NAD+ + trans 4 hydroxy l proline c5h9no3 <=> 2 H+ + NADH + l 1 pyrroline 3 hydroxy 5 carboxylate c5h6no3 in the mitochondrion. trans-4-Hydroxy-L-proline:NAD+ 5-oxidoreductase Arginine and proline metabolism EC:1.5.1.2 (EC 1.5.1.12), encoded by Pycr1 or Pycr2.
- trans 4 hydroxy l proline c5h9no3 + NADP+ <=> 2 H+ + l 1 pyrroline 3 hydroxy 5 carboxylate c5h6no3 + NADPH in the mitochondrion. trans-4-Hydroxy-L-proline:NAD+ 5-oxidoreductase Arginine and proline metabolism EC:1.5.1.2 (EC 1.5.1.12), encoded by Pycr1 or Pycr2.
- 2 h2o + l 1 pyrroline 3 hydroxy 5 carboxylate c5h6no3 + NADP+ <=> H+ + l erythro 4 hydroxyglutamate c5h8no5 + NADPH in the mitochondrion. L-1-Pyrroline-3-hydroxy-5-carboxylate:NADP+ oxidoreductase Arginine and proline metabolism EC:1.5.1.12 (EC 1.2.1.88), encoded by Aldh4a1.
- oxaloacetate + l erythro 4 hydroxyglutamate c5h8no5 => l-aspartate(1-) + 4 hydroxy 2 oxoglutarate c5h4o6 in the mitochondrion. L-erythro-4-Hydroxyglutamate:2-oxoglutarate aminotransferase 2, mitochondrial, encoded by Got2.
- 4 hydroxy 2 oxoglutarate c5h4o6 <=> glyoxylate + pyruvate in the mitochondrion. 2-dehydro-3-deoxy-phosphogluconate aldolase, mitochondrial (EC 4.1.3.16, 4.1.3.42), encoded by Hoga1.
- 2-oxoglutarate + l erythro 4 hydroxyglutamate c5h8no5 => l-glutamate(1-) + 4 hydroxy 2 oxoglutarate c5h4o6 in the mitochondrion. L-erythro-4-Hydroxyglutamate:2-oxoglutarate aminotransferase, mitochondrial (EC 2.6.1.23), encoded by Got2.
- 2 H+ + NADH + 1-pyrroline-5-carboxylate => NAD+ + l-proline in the mitochondrion. pyrroline-5-carboxylate reductase (m) (EC 1.5.1.2, 1.5.99.8), encoded by Pycr1 or Pycr2.
- o2 + 2-oxoglutarate + l-proline => co2 + trans 4 hydroxy l proline c5h9no3 + succinate in the cytosol. L-Proline, 2-Oxoglutarate:Oxygen Oxidoreductase (4-Hydroxylating), encoded by P4ha2 or P4ha1 or P4ha3.
- NAD+ + trans 4 hydroxy l proline c5h9no3 <=> 2 H+ + NADH + l 1 pyrroline 3 hydroxy 5 carboxylate c5h6no3 in the cytosol. trans-4-Hydroxy-L-proline:NAD+ 5-oxidoreductase Arginine and proline metabolism EC:1.5.1.2, encoded by Pycr2 or Pycr1.
- NADP+ + trans 4 hydroxy l proline c5h9no3 <=> 2 H+ + l 1 pyrroline 3 hydroxy 5 carboxylate c5h6no3 + NADPH in the cytosol. trans-4-Hydroxy-L-proline:NADP+ 5-oxidoreductase Arginine and proline metabolism EC:1.5.1.2, encoded by Pycr2 or Pycr1.
- 2 H+ + 1-pyrroline-5-carboxylate + NADPH => NADP+ + l-proline in the cytosol. pyrroline-5-carboxylate reductase (EC 1.5.1.2), encoded by Pycr2 or Pycr3.
- l-proline + FAD => H+ + 1-pyrroline-5-carboxylate + FADH2 in the cytosol. Proline dehydrogenase (EC 1.5.-.-, 1.5.99.8), encoded by Prodh2.

Genes: Amd1, LOC100769515, Adi1, LOC100754671, Hoga1, Got2, Enoph1, Odc1, P4ha2, P4ha1, P4ha3, Pycr1, Pycr2, Apip, Mtap, Mri1, Pycr3, Prodh2, Nos2, Nos1, Nos3, Aldh4a1, Sat2, Sat1, Smox